Clostridium butyricum E4 str. BoNT E BL5262 (cgj-tang/MAMBO_MCMC_run): Pyruvate metabolism
Organism: Clostridium butyricum E4 str. BoNT E BL5262
10 reactions and 22 genes.
The model file names no subsystems; reactions are grouped by the subsystem or pathway that their identifiers have in BiGG, VMH, KEGG or MetaCyc, so a group may be only a fragment of its pathway.

reaction | equation | compartment | EC | gene rule | PMID
ACKr: acetate kinase | acetate + ATP ⇌ Acetyl phosphate + ADP | cytosol | 2.7.2.1 | g.2662.peg.2236 | -
PTAr: phosphotransacetylase | Acetyl-CoA + phosphate ⇌ Acetyl phosphate + CoA | cytosol | 2.3.1.8 | g.2662.peg.2148 | -
ALCD2x: alcohol dehydrogenase (ethanol) | ethanol + NAD+ ⇌ acetaldehyde + H+ + NADH | cytosol | 1.1.1.1 | g.2662.peg.3014 or g.2662.peg.3149 or g.2662.peg.3558 or g.2662.peg.3340 | -
ACALD: acetaldehyde dehydrogenase (acetylating) | acetaldehyde + CoA + NAD+ ⇌ Acetyl-CoA + H+ + NADH | cytosol | 1.2.1.10 | g.2662.peg.3014 or g.2662.peg.3149 or g.2662.peg.3558 | -
ACCOACL: Acetyl-CoA:carbon-dioxide ligase (ADP-forming) | Acetyl-CoA + Carboxybiotin-carboxyl-carrier protein → Holocarboxylase (biotin covalent bound to Lys residue of apoC) + Malonyl-CoA | cytosol | 6.4.1.2 | g.2662.peg.2935 and g.2662.peg.2376 | -
POR4: Pyruvate-flavodoxin oxidoreductase (EC 1.2.7.-) | Acetyl-CoA + CO2 + Reduced ferredoxin ⇌ CoA + Oxidized ferredoxin + H+ + pyruvate | cytosol | 1.2.7.1 | g.2662.peg.1203 or g.2662.peg.1439 or g.2662.peg.882 | -
LDH_D: D-lactate dehydrogenase | (R)-lactate + NAD+ ⇌ H+ + NADH + pyruvate | cytosol | 1.1.1.28 | g.2662.peg.1313 | -
L_LACDr: L-Lactate dehydrogenase, reversible | 2 Ferricytochrome c + (S)-lactate ⇌ 2 Ferrocytochrome C + 2 H+ + pyruvate | cytosol | 1.1.2.3 | g.2662.peg.2045 or g.2662.peg.3829 or g.2662.peg.1812 or g.2662.peg.1619 | -
PFL: pyruvate formate lyase | CoA + pyruvate → Acetyl-CoA + Formate | cytosol | 2.3.1.54 | g.2662.peg.636 or g.2662.peg.3579 or g.2662.peg.2183 or g.2662.peg.3804 or g.2662.peg.1833 or g.2662.peg.3234 | -
D_LACD: D-Lactate dehydrogenase irreversible | 2 Ferricytochrome c + (R)-lactate → 2 Ferrocytochrome C + 2 H+ + pyruvate | cytosol | 1.1.2.4, 1.1.2.5 | g.2662.peg.1313 | -